Nucleotide Metabolism in Planomonospora sphaerica JCM 9374
Subsystem of EMBL GEMs Planomonospora sphaerica JCM 9374, a genome-scale metabolic model of Planomonospora sphaerica JCM 9374. It holds 3 reactions and 3 genes.
The model file names no subsystems; reactions are grouped by the subsystem or pathway that their identifiers have in BiGG, VMH, KEGG or MetaCyc, so a group may be only a fragment of its pathway.

1. Adenylate kinase (Inorganic triphosphate), EC 2.7.4.3
   AMP + Inorganic triphosphate <-> ADP + Diphosphate  (cytosol)
   Genes: WP_068896552.1

2. CTP synthase  NH3, EC 6.3.4.2
   ATP + Ammonium + UTP -> ADP + CTP + 2 H+ + Phosphate  (cytosol)
   Genes: WP_068894084.1

3. 5-Methylcytosine aminohydrolase, EC 3.5.4.1
   H+ + H2O + 5-Methylcytosine <-> Ammonium + Thymine  (cytosol)
   Genes: WP_084008728.1

Genes: WP_068896552.1, WP_068894084.1, WP_084008728.1